KBase model GCF_000178875.2: Fatty Acid Degradation
Organism: Shewanella baltica OS678
7 reactions and 11 genes.
The model file names no subsystems; reactions are grouped by the subsystem or pathway that their identifiers have in BiGG, VMH, KEGG or MetaCyc, so a group may be only a fragment of its pathway.

1. (S)-3-Hydroxybutanoyl-CoA:NAD+ oxidoreductase, EC 1.1.1.211, 1.1.1.35
   NAD + (S)-3-Hydroxybutyryl-CoA <-> NADH + H+ + Acetoacetyl-CoA  (cytosol)
   Genes: fadB [SBAL678_RS23420] and SBAL678_RS31150 and fadJ [SBAL678_RS37715]

2. Acetyl-CoA:acetyl-CoA C-acetyltransferase, EC 2.3.1.9
   2 Acetyl-CoA <-> CoA + Acetoacetyl-CoA  (cytosol)
   Genes: SBAL678_RS31135 or (fadA [SBAL678_RS23415] and fadI [SBAL678_RS37720]) or (fadA [SBAL678_RS23415] and fadI [SBAL678_RS37720])

3. acyl-CoA dehydrogenase (octanoyl-CoA)
   NADH + H+ + (2E)-Octenoyl-CoA -> NAD + Octanoyl-CoA  (cytosol)
   Genes: fadE [SBAL678_RS33690] and SBAL678_RS34245

4. acyl-CoA dehydrogenase (tetradecanoyl-CoA)
   NADH + H+ + (2E)-Tetradecenoyl-CoA -> NAD + Myristoyl-CoA  (cytosol)
   Genes: fadE [SBAL678_RS33690] and SBAL678_RS34245

5. (S)-3-Hydroxybutanoyl-CoA 3-epimerase, EC 5.1.2.3
   (S)-3-Hydroxybutyryl-CoA <-> (R)-3-Hydroxybutanoyl-CoA  (cytosol)
   Genes: fadB [SBAL678_RS23420] and fadJ [SBAL678_RS37715]

6. (S)-3-Hydroxybutanoyl-CoA hydro-lyase, EC 4.2.1.-, 4.2.1.17, 4.2.1.55
   (S)-3-Hydroxybutyryl-CoA <-> H2O + Crotonyl-CoA  (cytosol)
   Genes: fadB [SBAL678_RS23420] and fadJ [SBAL678_RS37715] and SBAL678_RS43240 and SBAL678_RS27510

7. Butanoyl-CoA:oxygen 2-oxidoreductase, EC 1.3.3.6, 1.3.8.1, 1.3.99.-
   Crotonyl-CoA + FADH2 -> FAD + H+ + Butyryl-CoA  (cytosol)
   Genes: SBAL678_RS38375

Genes: fadB, SBAL678_RS31150, fadJ, SBAL678_RS31135, fadA, fadI, fadE, SBAL678_RS34245, SBAL678_RS38375, SBAL678_RS43240, SBAL678_RS27510